One subsystem of Lactobacillus johnsonii 16 (Tjmoutinho/Lactobacillus), a genome-scale metabolic model of Lactobacillus johnsonii 16: 3 reactions and 3 genes.
The model file names no subsystems; reactions are grouped by the subsystem or pathway that their identifiers have in BiGG, VMH, KEGG or MetaCyc, so a group may be only a fragment of its pathway.

1. L-cysteinylglycine dipeptidase, EC 3.4.11.1, 3.4.11.2, 3.4.11.23
   H2O + Cys-Gly <-> Glycine + L-Cysteine  (cytosol)
   Genes: 1033983_._3_._peg_._1510 or 1033983_._3_._peg_._1663

2. glutathione gamma-glutamylaminopeptidase, EC 2.3.2.2, 3.4.19.13
   L-Glutamate + Cys-Gly -> H2O + GSH  (cytosol)

3. Thiosulfate:thiol sulfurtransferase, EC 2.8.1.3
   2 GSH + H2S2O3 <-> H+ + Sulfite + Oxidized glutathione + H2S  (cytosol)
   Genes: 1033983_._3_._peg_._1099

Subsystem: Glutathione metabolism